L-lysine biosynthesis III in an organism or community that the file does not name
Subsystem of Leptolyngbya_sp.O-77 (paromita98/RECONSTRUCTION-OF-GENOME-SCALE-METABOLIC-MODEL), a genome-scale metabolic model of an organism or community that the file does not name. It holds 6 reactions and 4 genes.

1. meso-2,6-diaminoheptanedioate carboxy-lyase (L-lysine-forming) (rxn00313_c0), EC 4.1.1.20
   H+ + meso-2,6-Diaminopimelate → CO2 + L-Lysine  (cytosol)
   Genes: NZ_AP017367_1_778678_779964
   KEGG R00451; MetaNetX MNXR97141

2. ATP:L-aspartate 4-phosphotransferase (rxn00337_c0), EC 2.7.2.4
   ATP + L-Aspartate ⇌ ADP + 4-Phospho-L-aspartate  (cytosol)
   KEGG R00480; MetaNetX MNXR96085

3. L-Aspartate-4-semialdehyde:NADP+ oxidoreductase (phosphorylating) (rxn01643_c0), EC 1.2.1.11
   Phosphate + NADP + L-Aspartate4-semialdehyde ⇌ H+ + NADPH + 4-Phospho-L-aspartate  (cytosol)
   Genes: NZ_AP017367_1_4142046_4141057
   KEGG R02291; MetaNetX MNXR96039

4. L-Aspartate-4-semialdehyde hydro-lyase (adding pyruvate and cyclizing) (rxn01644_c0), EC 4.3.3.7, 4.2.1.52
   Pyruvate + L-Aspartate4-semialdehyde → H2O + H+ + (2S,4S)-4-Hydroxy-2,3,4,5-tetrahydrodipicolinate  (cytosol)
   Genes: NZ_AP017367_1_4140979_4140122

5. 2,3,4,5-Tetrahydrodipicolinate:NAD+ oxidoreductase (rxn02928_c0), EC 1.17.1.8, 1.3.1.26
   H+ + NADH + (2S,4S)-4-Hydroxy-2,3,4,5-tetrahydrodipicolinate → H2O + NAD + tetrahydrodipicolinate  (cytosol)
   Genes: NZ_AP017367_1_2345135_2344329

6. 2,3,4,5-Tetrahydrodipicolinate:NADP+ oxidoreductase (rxn02929_c0), EC 1.17.1.8, 1.3.1.26
   H+ + NADPH + (2S,4S)-4-Hydroxy-2,3,4,5-tetrahydrodipicolinate → H2O + NADP + tetrahydrodipicolinate  (cytosol)
   Genes: NZ_AP017367_1_2345135_2344329

Genes: NZ_AP017367_1_778678_779964, NZ_AP017367_1_4142046_4141057, NZ_AP017367_1_4140979_4140122, NZ_AP017367_1_2345135_2344329